AGORA 1.03 Bacteroides nordii CL02T12C05: Reactions with no subsystem
Organism: Bacteroides nordii CL02T12C05
11 reactions and 31 genes.

reaction | equation | compartment | EC | gene rule | PMID
ATPS4: ATP synthase (four protons for one ATP) | ADP [cytosol] + 4 H+ [extracellular space] + phosphate [cytosol] -> ATP [cytosol] + H2O [cytosol] + 3 H+ [cytosol] | several | - | (997884.3.peg.2151 and 997884.3.peg.2152 and 997884.3.peg.2154 and 997884.3.peg.2155 and 997884.3.peg.2156 and 997884.3.peg.2157 and 997884.3.peg.2158 and 997884.3.peg.2159) or (997884.3.peg.2988 and 997884.3.peg.2989 and 997884.3.peg.2990 and 997884.3.peg.2991 and 997884.3.peg.2992 and 997884.3.peg.2993 and 997884.3.peg.2994) | -
CYTBD: cytochrome oxidase bd (ubiquinol-8: 2 protons) | 2 H+ [cytosol] + 0.5 O2 [cytosol] + Ubiquinol-8 [cytosol] -> H2O [cytosol] + 2 H+ [extracellular space] + Ubiquinone-8 [cytosol] | several | - | 997884.3.peg.2194 and 997884.3.peg.2195 | -
HYD4: hydrogen:ferredoxin oxidoreductase | Reduced ferredoxin -> Oxidized ferredoxin + Hydrogen | cytosol | - | - | -
HYD1: hydrogenase (ubiquinone-8: 2 protons) | Hydrogen [cytosol] + 2 H+ [cytosol] + Ubiquinone-8 [cytosol] -> 2 H+ [extracellular space] + Ubiquinol-8 [cytosol] | several | - | unknown genes and g.28918.CDS.1954 and unknown genes | -
NADH5: NADH dehydrogenase (ubiquinone-8 ) | H+ + NADH + Ubiquinone-8 -> NAD+ + Ubiquinol-8 | cytosol | - | g.28918.CDS.636 or g.28918.CDS.2305 | -
NADH6: NADH dehydrogenase (ubiquinone-8 & 3.5 protons) | 4.5 H+ [cytosol] + NADH [cytosol] + Ubiquinone-8 [cytosol] -> 3.5 H+ [extracellular space] + NAD+ [cytosol] + Ubiquinol-8 [cytosol] | several | 1.6.5.3 | unknown gene and g.28918.CDS.1475 and g.28918.CDS.1007 and g.28918.CDS.1195 and g.28918.CDS.1125 and unknown gene and g.28918.CDS.1651 and unknown gene and g.28918.CDS.1321 and g.28918.CDS.1125 and g.28918.CDS.1688 and g.28918.CDS.1605 and g.28918.CDS.1737 and g.28918.CDS.1461 | -
NADH9: NADH dehydrogenase (demethylmenaquinone-8 & 0 protons) | 2-Demethylmenaquinone 8 + H+ + NADH -> 2-Demethylmenaquinol 8 + NAD+ | cytosol | - | g.28918.CDS.2305 or g.28918.CDS.636 | -
NTRIR5: Cytochrome c nitrite reductase | 6 Ferricytochrome c + 2 H2O + Ammonium <-> 6 Ferrocytochrome C + 8 H+ + Nitrite | cytosol | - | g.28918.CDS.583 | -
CYTBD2: cytochrome oxidase bd (menaquinol-8: 2 protons) | 2 H+ [cytosol] + Menaquinol 8 [cytosol] + 0.5 O2 [cytosol] -> H2O [cytosol] + 2 H+ [extracellular space] + Menaquinone 8 [cytosol] | several | - | 997884.3.peg.2194 and 997884.3.peg.2195 | -
NADH10: NADH dehydrogenase (menaquinone-8 & 0 protons) | H+ + Menaquinone 8 + NADH -> Menaquinol 8 + NAD+ | cytosol | - | g.28918.CDS.636 or g.28918.CDS.2305 | -
biomass274 | 0.0030965 10-Formyltetrahydrofolate + 0.0030965 2-Demethylmenaquinone 8 + 0.0030965 5-Methyltetrahydrofolate + 0.0030965 acyl carrier protein + 0.025011 Peptidoglycan polymer (n subunits) + 0.0030965 Adenosylcobalamin + 0.42793 L-alanine + 0.0030965 S-Adenosyl-L-methionine + 0.2467 L-argininium(1+) + 0.20083 L-asparagine + 0.20083 L-aspartate(1-) + 40.1102 ATP + 0.0030965 calcium(2+) + 0.0030965 Chloride + 0.010648 cardiolipin (tetraoctadecanoyl, n-C18:0) + 0.010648 cardiolipin (14-methyl-hexadecanoyl, anteiso-C17) + 0.010648 cardiolipin (15-methyl-hexadecanoyl, iso-C17) + 0.0030965 CoA + 0.0030965 Co2+ + 0.025011 core oligosaccharide lipid A + 0.084104 CTP + 0.0030965 Cu2+ + 0.076146 L-cysteine + 0.018961 dATP + 0.013084 dCTP + 0.013084 dGTP + DNA replication + 0.018961 dTTP + 0.0030965 FAD + 0.0030965 Fe2+ + 0.0030965 Fe3+ + 0.21909 L-glutamine + 0.21909 L-glutamate(1-) + 0.50987 Glycine + 0.0030965 Reduced glutathione + 0.13541 GTP + 35.5403 H2O + 0.079264 L-histidine + 0.2418 L-isoleucine + 0.0030965 potassium + 0.37539 L-leucine + 0.28544 L-lysinium(1+) + 0.1278 L-methionine + 0.0030965 magnesium + 0.0030965 Mn2+ + 0.0030965 Menaquinone 8 + 0.0030965 NAD+ + 0.0030965 NADP+ + 0.010648 phosphatidylethanolamine (dioctadecanoyl, n-C18:0) + 0.010648 Phosphatidylethanolamine (14-methyl-hexadecanoyl, anteiso-C17) + 0.010648 Phosphatidylethanolamine (15-methyl-hexadecanoyl, iso-C17) + 0.010648 Phosphatidylglycerol (dioctadecanoyl, n-C18:0) + 0.010648 Phosphatidylglycerol (14-methyl-hexadecanoyl, anteiso-C17) + 0.010648 Phosphatidylglycerol (15-methyl-hexadecanoyl, iso-C17) + 0.15452 L-phenylalanine + 0.0030965 Protoheme + 0.18435 L-proline + Protein biosynthesis + 0.0030965 Putrescine + 0.0030965 Pyridoxal 5-phosphate + 0.0030965 Ubiquinone-8 + 0.0030965 Riboflavin + RNA transcription + 0.17946 L-serine + 0.0030965 Siroheme + 0.0030965 sulfate + 0.0030965 Spermidine + 0.0030965 5,6,7,8-Tetrahydrofolate + 0.0030965 Thiamine diphosphate + 0.21107 L-threonine + 0.047202 L-tryptophan + 0.12068 L-tyrosine + 0.025011 Undecaprenyl diphosphate + 0.090832 UTP + 0.35223 L-valine + 0.0030965 Zinc -> 0.025011 Peptidoglycan polymer (n-1 subunits) + 40 ADP + 0.0030965 apoprotein + Produced biomass + 0.0030965 Cobinamide + 0.0030965 5,6-Dimethylbenzimidazole + 40 H+ + 39.9969 phosphate + 0.48461 Diphosphate | cytosol | - | - | -

Genes: 997884.3.peg.2151, 997884.3.peg.2152, 997884.3.peg.2154, 997884.3.peg.2155, 997884.3.peg.2156, 997884.3.peg.2157, 997884.3.peg.2158, 997884.3.peg.2159, 997884.3.peg.2988, 997884.3.peg.2989, 997884.3.peg.2990, 997884.3.peg.2991, 997884.3.peg.2992, 997884.3.peg.2993, 997884.3.peg.2994, 997884.3.peg.2194, 997884.3.peg.2195, g.28918.CDS.1954, g.28918.CDS.636, g.28918.CDS.2305, g.28918.CDS.1475, g.28918.CDS.1007, g.28918.CDS.1195, g.28918.CDS.1125, g.28918.CDS.1651, g.28918.CDS.1321, g.28918.CDS.1688, g.28918.CDS.1605, g.28918.CDS.1737, g.28918.CDS.1461, g.28918.CDS.583